Lactobacillus casei CRF28 (Tjmoutinho/Lactobacillus): genome-scale metabolic model of Lacticaseibacillus casei CRF28
File 1051654.3.xml in the GitHub repository Tjmoutinho/Lactobacillus.

The model has 1098 reactions, 1153 metabolites and 649 genes. Metabolites by compartment: cytosol 1047, extracellular 106.
The model file names no subsystems; reactions are grouped by the subsystem or pathway that their identifiers have in BiGG, VMH, KEGG or MetaCyc, so a group may be only a fragment of its pathway.

Subsystems (reactions, genes):
- Reactions with no subsystem: 287, 233
- Transport: 112, 127
- Exchange and demand reactions: 107, 0
- Purine metabolism: 52, 41
- Pyrimidine metabolism: 44, 36
- Glycolysis / Gluconeogenesis: 22, 38
- Glycine, serine and threonine metabolism: 21, 24
- Pentose phosphate pathway: 18, 23
- Galactose metabolism: 16, 27
- Histidine metabolism: 15, 16
- Porphyrin and chlorophyll metabolism: 14, 3
- Valine, leucine and isoleucine degradation: 13, 5
- Alanine, aspartate and glutamate metabolism: 13, 16
- Fatty acid biosynthesis: 12, 5
- Starch and sucrose metabolism: 11, 17
- Pantothenate and CoA biosynthesis: 11, 9
- Arginine and proline metabolism: 11, 9
- One carbon pool by folate: 11, 7
- Pyruvate metabolism: 11, 21
- Amino sugar and nucleotide sugar metabolism: 11, 13
- Cysteine and methionine metabolism: 10, 14
- Pentose and glucuronate interconversions: 10, 13
- Glycerophospholipid metabolism: 10, 9
- Nicotinate and nicotinamide metabolism: 10, 9
- Terpenoid backbone biosynthesis: 9, 11
- Lysine biosynthesis: 8, 6
- Vitamin B6 metabolism: 8, 6
- Peptidoglycan biosynthesis: 7, 5
- Thiamine metabolism: 7, 8
- Phenylalanine, tyrosine and tryptophan biosynthesis: 7, 9
- Glyoxylate and dicarboxylate metabolism: 7, 8
- Naphthalene degradation: 7, 3
- Ubiquinone and other terpenoid-quinone biosynthesis: 7, 6
- Primary bile acid biosynthesis: 6, 3
- Fatty acid elongation: 6, 1
- Inositol phosphate metabolism: 6, 6
- Anthocyanin biosynthesis: 6, 1
- Fructose and mannose metabolism: 6, 11
- Propanoate metabolism: 6, 10
- Glutathione metabolism: 5, 6
- Streptomycin biosynthesis: 5, 6
- Sphingolipid metabolism: 4, 5
- Methane metabolism: 4, 8
- Glycerolipid metabolism: 4, 7
- Atrazine degradation: 4, 2
- Retinol metabolism: 4, 3
- Folate biosynthesis: 4, 2
- Citrate cycle (TCA cycle): 3, 3
- beta-Alanine metabolism: 3, 4
- Ascorbate and aldarate metabolism: 3, 4
- Taurine and hypotaurine metabolism: 3, 4
- Geraniol degradation: 3, 1
- Riboflavin metabolism: 3, 2
- Carbon fixation in photosynthetic organisms: 3, 5
- Chloroalkane and chloroalkene degradation: 3, 3
- Drug metabolism - cytochrome P450: 3, 2
- Butanoate metabolism: 3, 4
- Tryptophan metabolism: 3, 2
- D-Glutamine and D-glutamate metabolism: 3, 3
- Limonene and pinene degradation: 2, 1
- glycerol-3-phosphate to cytochrome bo oxidase electron transfer: 2, 1
- Phenylalanine metabolism: 2, 5
- Fatty Acid Degradation: 2, 3
- Steroid biosynthesis: 2, 1
- Arachidonic acid metabolism: 2, 1
- Ether lipid metabolism: 2, 1
- Polycyclic aromatic hydrocarbon degradation: 2, 1
- Lysine degradation: 2, 1
- D-Alanine metabolism: 2, 2
- Carotenoid biosynthesis: 2, 2
- Glycosphingolipid biosynthesis - ganglio series: 2, 2
- Benzoate degradation: 2, 2
- long-chain fatty acid activation: 2, 1
- Drug metabolism - other enzymes: 2, 2
- Tyrosine metabolism: 2, 4
- superpathway of chorismate metabolism: 2, 0
- Biosynthesis of siderophore group nonribosomal peptides: 1, 1
- S-adenosyl-L-methionine cycle I: 1, 1
- superpathway of purines degradation in plants: 1, 1
- (aminomethyl)phosphonate degradation: 1, 2
- Phosphonate and phosphinate metabolism: 1, 1
- pyruvate fermentation to opines: 1, 1
- fructan biosynthesis: 1, 2
- glycerol degradation I: 1, 2
- citrate lyase activation: 1, 1
- Clavulanic acid biosynthesis: 1, 1
- Synthesis and degradation of ketone bodies: 1, 2
- Lipoic acid metabolism: 1, 1
- succinoglycan biosynthesis: 1, 2
- Selenocompound metabolism: 1, 2
- superoxide radicals degradation: 1, 1
- Flavone and flavonol biosynthesis: 1, 1
- rubber biosynthesis: 1, 1
- Nitrogen metabolism: 1, 1
- sophoraflavanone G biosynthesis: 1, 1
- glycerol degradation V: 1, 3
- heterolactic fermentation: 1, 2
- ATP biosynthesis: 1, 5
- superpathway of methylglyoxal degradation: 1, 2
- dibenzothiophene desulfurization: 1, 3
- lactose degradation II: 1, 1
- Cyanoamino acid metabolism: 1, 1
- ophiobolin F biosynthesis: 1, 4
- Metabolism of xenobiotics by cytochrome P450: 1, 2
- vicianin bioactivation: 1, 1
- L-lysine biosynthesis V: 1, 1
- superpathway of cytosolic glycolysis (plants), pyruvate dehydrogenase and TCA cycle: 1, 1
- C5-Branched dibasic acid metabolism: 1, 1
- sedoheptulose bisphosphate bypass: 1, 2
- Polyketide sugar unit biosynthesis: 1, 1
- pentose phosphate pathway (oxidative branch) I: 1, 1
- 2'-deoxymugineic acid phytosiderophore biosynthesis: 1, 1
- superpathway of pentose and pentitol degradation: 1, 1
- enterobacterial common antigen biosynthesis: 1, 0
- poly(ribitol phosphate) wall teichoic acid biosynthesis I (B. subtilis): 1, 0

Biomass reaction GramPositiveBiomass auto biomass: 41.2914 ATP + 0.00793966 NAD + 0.00793966 NADP + 0.00793966 CoA + 0.00793966 FAD + 0.00793966 Pyridoxal phosphate + 0.00793966 S-Adenosyl-L-methionine + 0.261005 L-Glutamate + 0.00793966 Heme + 0.00793966 Mn2+ + 0.409331 Glycine + 0.00793966 Zn2+ + 0.267561 L-Alanine + 0.0424026 GTP + 0.323695 L-Lysine + 0.148326 L-Aspartate + 0.00793966 GSH + 0.00793966 Sulfate + 0.193398 L-Arginine + 0.0261242 CTP + 0.261005 L-Glutamine + 0.216753 L-Serine + 0.00793966 TPP + 0.00793966 Cu2+ + 0.113498 L-Methionine + 0.0282247 UTP + 0.00793966 Ca2+ + 0.0544956 L-Tryptophan + 0.176189 L-Phenylalanine + 41.257 H+ + 0.11104 L-Tyrosine + 0.056954 L-Cysteine + 0.00793966 Tetrahydrofolate + 0.00793966 Cl- + 0.34746 L-Leucine + 0.0144396 dATP + 0.00793966 Putrescine + 0.0819482 L-Histidine + 0.161028 L-Proline + 0.148326 L-Asparagine + 0.00793966 Co2+ + 0.307716 L-Valine + 0.186842 L-Threonine + 0.00793966 Calomide + 0.00793966 10-Formyltetrahydrofolate + 0.00793966 K+ + 0.00793966 Riboflavin + 0.0124348 dGTP + 0.00793966 Mg + 0.00793966 Spermidine + 0.270429 L-Isoleucine + 0.00793966 5-Methyltetrahydrofolate + 0.0124348 dCTP + 0.0144396 TTP + 0.00793966 Siroheme + 0.00180606 Bactoprenyl diphosphate + 0.00793966 Fe2+ + 0.00793966 fe3 + 0.00180606 tcam + 0.00793966 ACP + 0.00793966 2-Demethylmenaquinone 8 + 0.00793966 Menaquinone 8 + 0.00858713 phosphatidylethanolamine dioctadecanoyl + 0.00858713 Phosphatidylglycerol dioctadecanoyl + 0.00793966 Ubiquinone-8 + 0.00180606 Peptidoglycan polymer (n subunits) + 0.00180606 glycerol teichoic acid (n=45), linked, unsubstituted + 0.00180606 glycerol teichoic acid (n=45), linked, D-ala substituted + 0.00180606 glycerol teichoic acid (n=45), linked, glucose substituted + 0.00858713 Diisoheptadecanoylphosphatidylethanolamine + 0.00858713 Dianteisoheptadecanoylphosphatidylethanolamine + 0.00858713 Diisoheptadecanoylphosphatidylglycerol + 0.00858713 Dianteisoheptadecanoylphosphatidylglycerol + 0.00180606 Stearoyllipoteichoic acid (n=24), linked, unsubstituted + 0.00180606 Isoheptadecanoyllipoteichoic acid (n=24), linked, unsubstituted + 0.00180606 Anteisoheptadecanoyllipoteichoic acid (n=24), linked, unsubstituted + 0.00180606 Stearoyllipoteichoic acid (n=24), linked, glucose substituted + 0.00180606 Isoheptadecanoyllipoteichoic acid (n=24), linked, glucose substituted + 0.00180606 Anteisoheptadecanoyllipoteichoic acid (n=24), linked, glucose substituted + 0.00180606 Stearoyllipoteichoic acid (n=24), linked, N-acetyl-D-glucosamine + 0.00180606 Isoheptadecanoyllipoteichoic acid (n=24), linked, N-acetyl-D-glucosamine + 0.00180606 Anteisoheptadecanoyllipoteichoic acid (n=24), linked, N-acetyl-D-glucosamine + 0.00180606 Stearoyllipoteichoic acid (n=24), linked, D-alanine substituted + 0.00180606 Isoheptadecanoyllipoteichoic acid (n=24), linked, D-alanine substituted + 0.00180606 Anteisoheptadecanoyllipoteichoic acid (n=24), linked, D-alanine substituted + 0.00858713 Stearoylcardiolipin (B. subtilis) + 0.00858713 Isoheptadecanoylcardiolipin (B. subtilis) + 0.00858713 Anteisoheptadecanoylcardiolipin (B. subtilis) + Protein biosynthesis + DNA replication + RNA transcription => 45.354 H2O + 41.257 ADP + 41.2491 Phosphate + 0.184895 PPi + 0.00793966 Dimethylbenzimidazole + 0.00793966 Cobinamide + Biomass + 0.00793966 apo-ACP + 0.00722423 Peptidoglycan polymer (n-1 subunits)